bg11-EX_photon_e478.046-control_2h_30Context_Model (extrevaro/e-merlin): Fatty acid biosynthesis
Organism: an organism or community that the file does not name
30 reactions and 9 genes.
The model file names no subsystems; reactions are grouped by the subsystem or pathway that their identifiers have in BiGG, VMH, KEGG or MetaCyc, so a group may be only a fragment of its pathway.

- 2 H+ + O2 + Octadecanoyl-ACP (n-C18:0ACP) + 2 Reduced ferredoxin -> 2 H2O + Cis-octadec-9-enoyl-[acyl-carrier protein] (n-C18 1) + 2 Oxidized ferredoxin in the cytosol. Stearoyl-CoA desaturase (delta-9 desaturase), encoded by SGL_RS15040.
- 1-octadec-9-enoyl-sn-glycerol 3-phosphate + Cis-octadec-9-enoyl-[acyl-carrier protein] (n-C18 1) -> Acyl carrier protein + 1,2-dioctadec-9-enoyl-sn-glycerol 3-phosphate in the cytosol. 1-octadec-enoyl-sn-glycerol 3-phosphate O-acyltransferase (n-C18 1), encoded by SGL_RS12400.
- H+ + 1,2-dioctadec-9-enoyl-sn-glycerol 3-phosphate + CTP C9H12N3O14P3 -> Diphosphate + CDP-1,2-dioctadec-9-enoylglycerol in the cytosol. CDP-diacylglycerol synthetase (n-C18 1), encoded by SGL_RS07110.
- CDP-1,2-dioctadec-9-enoylglycerol + Glycerol 3-phosphate -> H+ + CMP C9H12N3O8P + Phosphatidylglycerophosphate (dioctadec-9-enoyl, n-C18 1) in the cytosol. Phosphatidylglycerol synthase (n-C18 1), encoded by SGL_RS11680.
- H2O + Phosphatidylglycerophosphate (dioctadec-9-enoyl, n-C18 1) -> Phosphate + Phosphatidylglycerol (dioctadec-9-enoyl, n-C18 1) in the cytosol. Phosphatidylglycerol phosphate phosphatase (n-C18 1), no gene assigned.
- Cis-octadec-9-enoyl-[acyl-carrier protein] (n-C18 1) + Glycerol 3-phosphate -> Acyl carrier protein + 1-octadec-9-enoyl-sn-glycerol 3-phosphate in the cytosol. Glycerol-3-phosphate acyltransferase (C18 1), encoded by SGL_RS04070 or SGL_RS09225.
- 2 H+ + O2 + Cis-octadec-9-enoyl-[acyl-carrier protein] (n-C18 1) + 2 Reduced ferredoxin -> 2 H2O + Linoleoyl-ACP (n-C18 2ACP) + 2 Oxidized ferredoxin in the cytosol. Stearoyl-CoA desaturase (delta-12 desaturase), encoded by SGL_RS10130.
- 1-octadec-9-12-dienoyl-sn-glycerol 3-phosphate + Linoleoyl-ACP (n-C18 2ACP) -> Acyl carrier protein + 1,2-dioctadec-9-12-dienoyl-sn-glycerol 3-phosphate in the cytosol. 1-octadec-enoyl-sn-glycerol 3-phosphate O-acyltransferase (n-C18 2), encoded by SGL_RS12400.
- H+ + 1,2-dioctadec-9-12-dienoyl-sn-glycerol 3-phosphate + CTP C9H12N3O14P3 -> Diphosphate + CDP-1,2-dioctadec-9-12-dienoylglycerol in the cytosol. CDP-diacylglycerol synthetase (n-C18 2), encoded by SGL_RS07110.
- CDP-1,2-dioctadec-9-12-dienoylglycerol + Glycerol 3-phosphate -> H+ + CMP C9H12N3O8P + Phosphatidylglycerophosphate (dioctadec-9-12-dienoyl, n-C18 2) in the cytosol. Phosphatidylglycerol synthase (n-C18 2), encoded by SGL_RS11680.
- H2O + Phosphatidylglycerophosphate (dioctadec-9-12-dienoyl, n-C18 2) -> Phosphate + Phosphatidylglycerol (dioctadec-9-12-dienoyl, n-C18 2) in the cytosol. Phosphatidylglycerol phosphate phosphatase (n-C18 2), no gene assigned.
- Linoleoyl-ACP (n-C18 2ACP) + Glycerol 3-phosphate -> Acyl carrier protein + 1-octadec-9-12-dienoyl-sn-glycerol 3-phosphate in the cytosol. Glycerol-3-phosphate acyltransferase (C18 2), encoded by SGL_RS04070 or SGL_RS09225.
- 2 H+ + O2 + Linoleoyl-ACP (n-C18 2ACP) + 2 Reduced ferredoxin -> 2 H2O + 2 Oxidized ferredoxin + A-lineloyl-ACP (n-C18 3ACP) in the cytosol. Stearoyl-CoA desaturase (delta-15 desaturase), encoded by SGL_RS10825.
- 1-octadec-9-12-15-trienoyl-sn-glycerol 3-phosphate + A-lineloyl-ACP (n-C18 3ACP) -> Acyl carrier protein + 1,2-dioctadec-9-12-15-trienoyl-sn-glycerol 3-phosphate in the cytosol. 1-octadec-enoyl-sn-glycerol 3-phosphate O-acyltransferase (n-C18 3), encoded by SGL_RS12400.
- H+ + 1,2-dioctadec-9-12-15-trienoyl-sn-glycerol 3-phosphate + CTP C9H12N3O14P3 -> Diphosphate + CDP-1,2-dioctadec-9-12-15-trienoylglycerol in the cytosol. CDP-diacylglycerol synthetase (n-C18 3), encoded by SGL_RS07110.
- CDP-1,2-dioctadec-9-12-15-trienoylglycerol + Glycerol 3-phosphate -> H+ + CMP C9H12N3O8P + Phosphatidylglycerophosphate (dioctadec-9-12-15-trienoyl, n-C18 3) in the cytosol. Phosphatidylglycerol synthase (n-C18 3), encoded by SGL_RS11680.
- H2O + Phosphatidylglycerophosphate (dioctadec-9-12-15-trienoyl, n-C18 3) -> Phosphate + Phosphatidylglycerol (dioctadec-9-12-15-trienoyl, n-C18 3) in the cytosol. Phosphatidylglycerol phosphate phosphatase (n-C18 3), no gene assigned.
- A-lineloyl-ACP (n-C18 3ACP) + Glycerol 3-phosphate -> Acyl carrier protein + 1-octadec-9-12-15-trienoyl-sn-glycerol 3-phosphate in the cytosol. Glycerol-3-phosphate acyltransferase (C18 3), encoded by SGL_RS04070 or SGL_RS09225.
- 2 H+ + O2 + 2 Reduced ferredoxin + A-lineloyl-ACP (n-C18 3ACP) -> 2 H2O + OctadecatetraenoilACP + 2 Oxidized ferredoxin in the cytosol. Stearoyl-CoA desaturase (delta-6 desaturase), encoded by SGL_RS11885.
- 1-octadec-6-9-12-15-tetraenoyl-sn-glycerol 3-phosphate + OctadecatetraenoilACP -> Acyl carrier protein + 1,2-dioctadec-6-9-12-15-tetraenoyl-sn-glycerol 3-phosphate in the cytosol. 1-octadec-enoyl-sn-glycerol 3-phosphate O-acyltransferase (n-C18 4), encoded by SGL_RS12400.
- H+ + 1,2-dioctadec-6-9-12-15-tetraenoyl-sn-glycerol 3-phosphate + CTP C9H12N3O14P3 -> Diphosphate + CDP-1,2-dioctadec-6-9-12-15-tetraenoylglycerol in the cytosol. CDP-diacylglycerol synthetase (n-C18 4), encoded by SGL_RS07110.
- CDP-1,2-dioctadec-6-9-12-15-tetraenoylglycerol + Glycerol 3-phosphate -> H+ + CMP C9H12N3O8P + Phosphatidylglycerophosphate (dioctadec-6-9-12-15-tetraenoyl, n-C18 4) in the cytosol. Phosphatidylglycerol synthase (n-C18 4), encoded by SGL_RS11680.
- H2O + Phosphatidylglycerophosphate (dioctadec-6-9-12-15-tetraenoyl, n-C18 4) -> Phosphate + Phosphatidylglycerol (dioctadec-6-9-12-15-tetraenoyl, n-C18 4) in the cytosol. Phosphatidylglycerol phosphate phosphatase (n-C18 4), no gene assigned.
- OctadecatetraenoilACP + Glycerol 3-phosphate -> Acyl carrier protein + 1-octadec-6-9-12-15-tetraenoyl-sn-glycerol 3-phosphate in the cytosol. Glycerol-3-phosphate acyltransferase (C18 3), encoded by SGL_RS04070 or SGL_RS09225.
- 2 H+ + O2 + Linoleoyl-ACP (n-C18 2ACP) + 2 Reduced ferredoxin -> 2 H2O + G-linolenoilACP + 2 Oxidized ferredoxin in the cytosol. Stearoyl-CoA desaturase (delta-6 desaturase), encoded by SGL_RS11885.
- 1-octadec-6-9-12trienoyl-sn-glycerol 3-phosphate + G-linolenoilACP -> Acyl carrier protein + 1,2-dioctadec-6-9-12-trienoyl-sn-glycerol 3-phosphate in the cytosol. 1-octadec-enoyl-sn-glycerol 3-phosphate O-acyltransferase (n-C18 3), encoded by SGL_RS12400.
- H+ + 1,2-dioctadec-6-9-12-trienoyl-sn-glycerol 3-phosphate + CTP C9H12N3O14P3 -> Diphosphate + CDP-1,2-dioctadec-6-9-12-trienoylglycerol in the cytosol. CDP-diacylglycerol synthetase (n-C18 3), encoded by SGL_RS07110.
- CDP-1,2-dioctadec-6-9-12-trienoylglycerol + Glycerol 3-phosphate -> H+ + CMP C9H12N3O8P + Phosphatidylglycerophosphate (dioctadec-6-9-12-trienoyl, n-C18 3) in the cytosol. Phosphatidylglycerol synthase (n-C18 3), encoded by SGL_RS11680.
- H2O + Phosphatidylglycerophosphate (dioctadec-6-9-12-trienoyl, n-C18 3) -> Phosphate + Phosphatidylglycerol (dioctadec-6-9-12-trienoyl, n-C18 3) in the cytosol. Phosphatidylglycerol phosphate phosphatase (n-C18 3), no gene assigned.
- G-linolenoilACP + Glycerol 3-phosphate -> Acyl carrier protein + 1-octadec-6-9-12trienoyl-sn-glycerol 3-phosphate in the cytosol. Glycerol-3-phosphate acyltransferase (C18 4), encoded by SGL_RS04070 or SGL_RS09225.

Genes: SGL_RS12400, SGL_RS04070, SGL_RS09225, SGL_RS07110, SGL_RS10130, SGL_RS10825, SGL_RS11885, SGL_RS15040, SGL_RS11680